Porphyrin and chlorophyll metabolism in Nocardioides sp. (strain BAA-499 / JS614)
Subsystem of Path2Models BMID000000141618, a genome-scale metabolic model of Nocardioides sp. (strain BAA-499 / JS614). It holds 53 reactions and 68 genes.
The model assigns no subsystems; reactions are grouped by the KEGG pathway of their KEGG reaction, so a group may be only a fragment of its pathway. Arrows are two-way because the pipeline did not curate directions.

1. protoheme IX farnesyltransferase (MNXR55622_i), EC 2.5.1.-
   H2O + heme b + Farnesyl diphosphate <-> diphosphate(3-) + ferroheme o  (intracellular)
   Genes: Noca_2542 or MetaCyc_GH4V_2585_MONOMER

2. R07412 (MNXR2936_i)
   ferroheme o <-> heme a  (intracellular)
   Genes: Noca_2543

3. L-glutamate:tRNA(Glu) ligase (AMP-forming) (MNXR48752_i), EC 6.1.1.17, 6.1.1.24
   ATP + L-glutamate + tRNA(Glu) <-> diphosphate(3-) + AMP + L-glutamyl-tRNA(Glu)  (intracellular)
   Genes: Noca_3336 or MetaCyc_GH4V_3383_MONOMER

4. L-glutamate-semialdehyde: NADP+ oxidoreductase(L-glutamyl-tRNA(Glu)-forming) (MNXR48203_i), EC 1.2.1.70
   H(+) + NADPH + L-glutamyl-tRNA(Glu) <-> (S)-4-amino-5-oxopentanoic acid zwitterion + NADP(+) + tRNA(Glu)  (intracellular)
   Genes: Noca_0494 or Noca_1962 or MetaCyc_GH4V_505_MONOMER or MetaCyc_GH4V_1991_MONOMER

5. (S)-4-Amino-5-oxopentanoate 4,5-aminomutase (MNXR2422_i), EC 5.4.3.8
   5-aminolevulinate <-> (S)-4-amino-5-oxopentanoic acid zwitterion  (intracellular)
   Genes: Noca_0499 or MetaCyc_GH4V_510_MONOMER

6. R05812 (MNXR55165_i), EC 1.3.1.54
   H(+) + cobalt-precorrin-6A + NADPH <-> NADP(+) + cobalt-dihydro-precorrin 6  (intracellular)
   Genes: Noca_2881

7. precorrin-6Y:NADP+ oxidoreductase (MNXR32809_i), EC 1.3.1.54
   H(+) + H(+) + precorrin-6A + NADPH <-> NADP(+) + precorrin-6B  (intracellular)
   Genes: Noca_2881

8. magnesium-protoporphyrin-IX 13-monomethyl ester,NADPH:oxygen oxidoreductase (hydroxylating) (MNXR51738_i), EC 1.14.13.81
   H2O + NADP(+) + 131-hydroxy-magnesium-protoporphyrin IX 13-monomethyl ester <-> H(+) + dioxygen + NADPH + magnesium-protoporphyrin IX 13-monomethyl ester  (intracellular)

9. S-adenosyl-L-methionine:magnesium-protoporphyrin-IX O-methyltransferase (MNXR51131_i), EC 2.1.1.11
   S-adenosyl-L-homocysteine + magnesium-protoporphyrin IX 13-monomethyl ester <-> S-adenosyl-L-methionine + Mg-protoporphyrin  (intracellular)

10. coproporphyrinogen-III:S-adenosyl-L-methionine oxidoreductase(decarboxylating) (MNXR1273_i), EC 1.3.99.22
   2 CO(2) + 2 5'-deoxyadenosine + protoporphyrinogen(2-) + 2 L-methionine zwitterion <-> 2 S-adenosyl-L-methionine + coproporphyrinogen III(4-)  (intracellular)
   Genes: Noca_1898 or MetaCyc_GH4V_1926_MONOMER

11. S-adenosyl-L-methionine:uroporphyrin-III C-methyltransferase (MNXR32574_i), EC 2.1.1.107
   H(+) + 2 S-adenosyl-L-homocysteine + dihydrosirohydrochlorin <-> 2 S-adenosyl-L-methionine + uroporphyrinogen III(8-)  (intracellular)
   Genes: Noca_0496 or Noca_2600

12. S-adenosyl-L-methionine:cobalt-factor-II C20-methyltransferase (MNXR59918_i), EC 2.1.1.151
   H(+) + S-adenosyl-L-homocysteine + cobalt-factor III <-> S-adenosyl-L-methionine + cobalt-sirohydrochlorin  (intracellular)
   Genes: Noca_2892 or Noca_3409

13. R05809 (MNXR30917_i), EC 2.1.1.131
   S-adenosyl-L-homocysteine + cobalt-precorrin 4 <-> S-adenosyl-L-methionine + cobalt-precorrin 3  (intracellular)
   Genes: Noca_2892 or Noca_3409

14. cobalt-precorrin-4 methyltransferase (MNXR30918_i), EC 2.1.1.133
   H(+) + S-adenosyl-L-homocysteine + cobalt-precorrin 5 <-> S-adenosyl-L-methionine + cobalt-precorrin 4  (intracellular)
   Genes: Noca_2891 or Noca_3408

15. S-adenosyl-L-methionine:precorrin-4 C20-methyltransferase (MNXR32098_i), EC 2.1.1.130
   H(+) + precorrin-3A(7-) + S-adenosyl-L-homocysteine <-> S-adenosyl-L-methionine + dihydrosirohydrochlorin  (intracellular)
   Genes: Noca_2892 or Noca_3409

16. S-adenosyl-L-methionine:precorrin-3B C17-methyltransferase (MNXR4114_i), EC 2.1.1.131
   2 H(+) + precorrin-4(8-) + S-adenosyl-L-homocysteine <-> precorrin-3B(7-) + S-adenosyl-L-methionine  (intracellular)
   Genes: Noca_2892 or Noca_3409

17. S-adenosyl-L-methionine:precorrin-4 C11 methyltransferase (MNXR4113_i), EC 2.1.1.133
   H(+) + precorrin-5(8-) + S-adenosyl-L-homocysteine <-> precorrin-4(8-) + S-adenosyl-L-methionine  (intracellular)
   Genes: Noca_2891 or Noca_3408 or MetaCyc_GH4V_2935_MONOMER or MetaCyc_GH4V_3455_MONOMER

18. R05219 (MNXR4564_i), EC 2.1.1.152
   2 H(+) + precorrin-6A + S-adenosyl-L-homocysteine + acetate <-> precorrin-5(8-) + S-adenosyl-L-methionine + H2O  (intracellular)
   Genes: Noca_2879

19. S-Adenosyl-L-methionine:1-precorrin-6Y C5,15-methyltransferase (C-12-decarboxylating) (MNXR32100_i), EC 2.1.1.132
   2 H(+) + CO(2) + precorrin-8X(7-) + 2 S-adenosyl-L-homocysteine <-> 2 S-adenosyl-L-methionine + precorrin-6B  (intracellular)
   Genes: Noca_2890 or MetaCyc_GH4V_2934_MONOMER

20. S-Adenosyl-L-methionine:uroporphyrin-III C-methyltransferase (MNXR32398_i), EC 1.3.1.76, 2.1.1.107
   H(+) + NADH(2-) + sirohydrochlorin <-> NAD(+) + dihydrosirohydrochlorin  (intracellular)
   Genes: Noca_2600

21. Uroporphyrinogen-III carboxy-lyase (MNXR5288_i), EC 4.1.1.37
   4 H(+) + uroporphyrinogen III(8-) <-> 4 CO(2) + coproporphyrinogen III(4-)  (intracellular)
   Genes: Noca_3674 or MetaCyc_GH4V_3723_MONOMER

22. Uroporphyrinogen I carboxy-lyase (MNXR5289_i), EC 4.1.1.37
   4 H(+) + uroporphyrinogen I <-> 4 CO(2) + coproporphyrinogen I  (intracellular)
   Genes: Noca_3674 or MetaCyc_GH4V_3723_MONOMER

23. Coproporphyrinogen:oxygen oxidoreductase(decarboxylating) (MNXR1272_i), EC 1.3.3.3
   2 H(+) + dioxygen + coproporphyrinogen III(4-) <-> 2 CO(2) + 2 H2O + protoporphyrinogen(2-)  (intracellular)
   Genes: Noca_1898

24. protoporphyrinogen-IX:oxygen oxidoreductase (MNXR56673_i), EC 1.3.3.4
   3 hydrogen peroxide + Protoporphyrin <-> protoporphyrinogen(2-) + 3 dioxygen  (intracellular)
   Genes: Noca_1429 or Noca_3672 or Noca_2314 or MetaCyc_GH4V_1453_MONOMER or MetaCyc_GH4V_3721_MONOMER

25. magnesium-protoporphyrin-IX 13-monomethyl ester,NADPH:oxygen oxidoreductase (hydroxylating) (MNXR37660_i), EC 1.14.13.81
   2 H2O + NADP(+) + 131-oxo-magnesium-protoporphyrin IX 13-monomethyl ester <-> H(+) + dioxygen + NADPH + 131-hydroxy-magnesium-protoporphyrin IX 13-monomethyl ester  (intracellular)

26. magnesium-protoporphyrin-IX 13-monomethyl ester,NADPH:oxygen oxidoreductase (hydroxylating) (MNXR37661_i), EC 1.14.13.81
   2 H2O + NADP(+) + divinyl protochlorophyllide a <-> H(+) + dioxygen + NADPH + 131-oxo-magnesium-protoporphyrin IX 13-monomethyl ester  (intracellular)

27. protoporphyrinogen IX:menaquinone oxidoreductase (MNXR61165_i), EC 1.3.5.3
   Protoporphyrin + 3 Menaquinol <-> protoporphyrinogen(2-) + 3 Menaquinone  (intracellular)
   Genes: Noca_2314 or Noca_1429 or Noca_3672

28. Hydroxymethylbilane hydro-lyase(cyclizing) (MNXR5287_i), EC 4.2.1.75
   H2O + uroporphyrinogen III(8-) <-> preuroporphyrinogen(8-)  (intracellular)
   Genes: Noca_0354 or Noca_0496

29. porphobilinogen:(4-[2-carboxyethyl]-3-[carboxymethyl]pyrrol-2-yl)methyltransferase (hydrolysing) (MNXR2980_i), EC 2.5.1.61, 4.2.1.24, 4.3.1.8
   H2O + 4 porphobilinogen(1-) <-> 4 NH4(+) + preuroporphyrinogen(8-)  (intracellular)
   Genes: Noca_0495

30. Magnesium-protoporphyrin IX chelatase (MNXR55730_i), EC 6.6.1.1
   H2O + ATP + Mg(2+) + Protoporphyrin <-> 3 H(+) + ADP + phosphate + Mg-protoporphyrin  (intracellular)
   Genes: Noca_0952 or Noca_2889 or MetaCyc_GH4V_971_MONOMER or MetaCyc_GH4V_3292_MONOMER or MetaCyc_GH4V_2933_MONOMER

31. Chlorophyllide-a:NADP+ 7,8-oxidoreductase (MNXR38018_i), EC 1.3.1.33
   H(+) + NADPH + monovinyl protochlorophyllide a <-> NADP(+) + chlorophyllide a  (intracellular)

32. ATP-dependent ferredoxin:protochlorophyllide-a 7,8-oxidoreductase (MNXR60060_i), EC 1.3.7.7
   reduced ferredoxin + 2 ATP + chlorophyllide a <-> oxidized ferredoxin + 2 ADP + 2 phosphate + monovinyl protochlorophyllide a  (intracellular)

33. chlorophyllide-a:NADP+ oxidoreductase (MNXR38021_i), EC 1.3.1.33, 1.3.1.75
   H(+) + NADPH + divinyl protochlorophyllide a <-> NADP(+) + monovinyl protochlorophyllide a  (intracellular)

34. R05222 (MNXR356_i), EC 2.7.7.62
   H(+) + GTP + adenosylcobinamide phosphate(1-) <-> diphosphate(3-) + adenosylcobinamide-GDP  (intracellular)
   Genes: MetaCyc_GH4V_2553_MONOMER

35. R05223 (MNXR496_i), EC 2.7.8.26
   H(+) + GMP(3-) + adenosylcobalamin <-> adenosylcobinamide-GDP + alpha-ribazole  (intracellular)
   Genes: Noca_2511 or MetaCyc_GH4V_2554_MONOMER

36. R04594 (MNXR4671_i), EC 3.1.3.73
   alpha-ribazole + phosphate <-> alpha-ribazole 5'-phosphate(2-) + H2O  (intracellular)

37. Nicotinate-nucleotide:dimethylbenzimidazole phospho-D-ribosyltransferase (MNXR3837_i), EC 2.4.2.21
   H(+) + alpha-ribazole 5'-phosphate(2-) + nicotinate <-> 5,6-dimethylbenzimidazole + nicotinate beta-D-ribonucleotide  (intracellular)
   Genes: Noca_2512 or Noca_2886 or MetaCyc_GH4V_2555_MONOMER or MetaCyc_GH4V_2930_MONOMER

38. protoheme ferro-lyase (protoporphyrin-forming) (MNXR55401_i), EC 4.99.1.1
   2 H(+) + heme b <-> Fe(2+) + Protoporphyrin  (intracellular)
   Genes: Noca_2913 or MetaCyc_GH4V_2957_MONOMER

39. S-Adenosyl-L-methionine:uroporphyrin-III C-methyltransferase (MNXR55914_i), EC 4.99.1.4
   H(+) + 2 H(+) + siroheme <-> Fe(2+) + sirohydrochlorin  (intracellular)
   Genes: Noca_2600

40. 5-aminolevulinate hydro-lyase (adding 5-aminolevulinate and cyclizing; porphobilinogen-forming) (MNXR4380_i), EC 4.2.1.24
   H(+) + 2 H2O + porphobilinogen(1-) <-> 2 5-aminolevulinate  (intracellular)
   Genes: Noca_0497 or MetaCyc_GH4V_508_MONOMER

41. Precorrin 8X 11,12-methylmutase (MNXR32101_i), EC 5.4.1.2
   H(+) + precorrin-8X(7-) <-> hydrogenobyrinate  (intracellular)
   Genes: Noca_2893 or MetaCyc_GH4V_2937_MONOMER

42. R05224 (MNXR36169_i), EC 6.3.5.9
   2 H2O + 2 ATP + 2 L-glutamine zwitterion + hydrogenobyrinate <-> 2 H(+) + 2 ADP + 2 L-glutamate + 2 phosphate + hydrogenobyrinate a,c-diamide  (intracellular)
   Genes: Noca_2887 or MetaCyc_GH4V_4796_MONOMER or MetaCyc_GH4V_1491_MONOMER or MetaCyc_GH4V_2535_MONOMER or MetaCyc_GH4V_2931_MONOMER

43. cobyrinate:L-glutamine amido-ligase (ADP-forming) (MNXR36227_i), EC 6.3.5.11
   2 H(+) + 2 ADP + 2 L-glutamate + 2 phosphate + cob(II)yrinic acid a,c diamide(4-) <-> cob(II)yrinate(6-) + 2 H2O + 2 ATP + 2 L-glutamine zwitterion  (intracellular)
   Genes: Noca_2887

44. R05814 (MNXR55166_i), EC 5.4.1.2
   cob(II)yrinate(6-) <-> cobalt-precorrin-8X  (intracellular)
   Genes: Noca_2893

45. R05225 (MNXR36170_i), EC 6.3.5.10
   4 H(+) + 4 ADP + adenosylcobyrate + 4 L-glutamate + 4 phosphate <-> adenosylcob(III)yrinate a,c-diamide + 4 H2O + 4 ATP + 4 L-glutamine zwitterion  (intracellular)
   Genes: Noca_2509 or Noca_2880 or MetaCyc_GH4V_2552_MONOMER or MetaCyc_GH4V_2924_MONOMER

46. ATP:cob(I)yrinic acid-a,c-diamide Cobeta-adenosyltransferase (MNXR55175_i), EC 2.5.1.17
   H(+) + ATP + Cob(I)yrinate a,c diamide <-> adenosylcob(III)yrinate a,c-diamide + triphosphate(4-)  (intracellular)
   Genes: Noca_2888

47. ATP:cobinamide Cobeta-adenosyltransferase (MNXR1053_i), EC 2.5.1.17
   H(+) + cob(I)inamide + ATP <-> triphosphate(4-) + adenosylcobinamide  (intracellular)
   Genes: Noca_2888 or MetaCyc_GH4V_1797_MONOMER or MetaCyc_GH4V_2932_MONOMER

48. adenosylcobyric acid:(R)-1-aminopropan-2-ol ligase (ADP-forming) (MNXR468_i), EC 6.3.1.10
   H(+) + adenosylcobinamide + ADP + phosphate <-> (2R)-2-hydroxypropylammonium + ATP + adenosylcobyrate  (intracellular)
   Genes: Noca_2885

49. adenosylcobyric acid:(R)-1-aminopropan-2-yl phosphate ligase (MNXR469_i), EC 6.3.1.10
   H(+) + ADP + adenosylcobinamide phosphate(1-) + phosphate <-> (R)-1-ammoniopropan-2-yl phosphate(1-) + ATP + adenosylcobyrate  (intracellular)
   Genes: Noca_2885 or MetaCyc_GH4V_2929_MONOMER

50. adenosylcobinamide amidohydrolase (MNXR494_i), EC 3.5.1.90
   H2O + adenosylcobinamide <-> (2R)-2-hydroxypropylammonium + adenosylcobyrate  (intracellular)
   Genes: Noca_2885

51. R05221 (MNXR495_i), EC 2.7.1.156
   H(+) + ADP + adenosylcobinamide phosphate(1-) <-> ATP + adenosylcobinamide  (intracellular)

52. ATP:cob(I)alamin Co-beta-adenosyltransferase (MNXR39725_i), EC 2.5.1.17
   H(+) + ATP + cob(I)alamin <-> triphosphate(4-) + adenosylcobalamin  (intracellular)
   Genes: MetaCyc_GH4V_1797_MONOMER or MetaCyc_GH4V_2932_MONOMER

53. hydrogenobyrinic-acid-a,c-diamide:cobalt cobalt-ligase (ADP-forming) (MNXR55153_i), EC 6.6.1.2
   H2O + ATP + Co(2+) + hydrogenobyrinate a,c-diamide <-> 3 H(+) + ADP + phosphate + cob(II)yrinic acid a,c diamide(4-)  (intracellular)
   Genes: Noca_2878 or MetaCyc_GH4V_2922_MONOMER

Genes: Noca_1898, MetaCyc_GH4V_1926_MONOMER, Noca_2542, MetaCyc_GH4V_2585_MONOMER, Noca_2913, MetaCyc_GH4V_2957_MONOMER, Noca_0952, Noca_2889, MetaCyc_GH4V_971_MONOMER, MetaCyc_GH4V_3292_MONOMER, MetaCyc_GH4V_2933_MONOMER, Noca_1429, Noca_3672, Noca_2314, MetaCyc_GH4V_1453_MONOMER, MetaCyc_GH4V_3721_MONOMER, Noca_3674, MetaCyc_GH4V_3723_MONOMER, Noca_0354, Noca_0496, Noca_2600, Noca_0495, Noca_0497, MetaCyc_GH4V_508_MONOMER, Noca_0499, MetaCyc_GH4V_510_MONOMER, Noca_0494, Noca_1962, MetaCyc_GH4V_505_MONOMER, MetaCyc_GH4V_1991_MONOMER, Noca_3336, MetaCyc_GH4V_3383_MONOMER, Noca_2892, Noca_3409, Noca_2891, Noca_3408, Noca_2881, MetaCyc_GH4V_2935_MONOMER, MetaCyc_GH4V_3455_MONOMER, Noca_2879, Noca_2893, MetaCyc_GH4V_2937_MONOMER, Noca_2887, MetaCyc_GH4V_4796_MONOMER, MetaCyc_GH4V_1491_MONOMER, MetaCyc_GH4V_2535_MONOMER, MetaCyc_GH4V_2931_MONOMER, Noca_2878, MetaCyc_GH4V_2922_MONOMER, Noca_2888, Noca_2509, Noca_2880, MetaCyc_GH4V_2552_MONOMER, MetaCyc_GH4V_2924_MONOMER, MetaCyc_GH4V_1797_MONOMER, MetaCyc_GH4V_2932_MONOMER, Noca_2511, MetaCyc_GH4V_2554_MONOMER, Noca_2512, Noca_2886, MetaCyc_GH4V_2555_MONOMER, MetaCyc_GH4V_2930_MONOMER, Noca_2543, Noca_2885, MetaCyc_GH4V_2929_MONOMER, Noca_2890, MetaCyc_GH4V_2934_MONOMER, MetaCyc_GH4V_2553_MONOMER